Cardiolipin Biosynthesis CL(8:0/i-12:0/13:0/a-15:0) (PW442710)

Organism: Mus musculus
Category: Metabolic
Propagated by homology from PW379627

Reactions among these elements
1. Dihydroxyacetone phosphate + NADH => Glycerol 3-phosphate + NAD; catalysed by Glycerol-3-phosphate dehydrogenase [NAD(+)], cytoplasmic (Gpd1)
2. Octanoyl-CoA + Glycerol 3-phosphate => Coenzyme A + LysoPA(8:0/0:0); catalysed by Glycerol-3-phosphate acyltransferase (Gpam)
3. LysoPA(8:0/0:0) + Isododecanoyl-CoA => Coenzyme A + PA(8:0/i-12:0); catalysed by 1-Acyl-sn-glycerol-3-phosphate acyltransferase epsilon

Proteins
Glycerol-3-phosphate dehydrogenase [NAD(+)], cytoplasmic (Gpd1, P13707); Glycerol-3-phosphate dehydrogenase [NAD(+)], cytoplasmic (Gpd1, Q5DTS5); 1-Acyl-sn-glycerol-3-phosphate acyltransferase epsilon (Agpat5, Q9D1E8); 1-acyl-sn-glycerol-3-phosphate acyltransferase epsilon (Agpat5, Q8CGN6); Phosphatidate cytidylyltransferase 2 (Cds2, Q99L43); Phosphatidate cytidylyltransferase 2 (Cds2, Q6NSU1); CDP-diacylglycerol--glycerol-3-phosphate 3-phosphatidyltransferase, mitochondrial (Pgs1, Q8BHF7); CDP-diacylglycerol--glycerol-3-phosphate 3-phosphatidyltransferase, mitochondrial (Pgs1, Q8R4R7); Phosphatidylglycerophosphatase and protein-tyrosine phosphatase 1 (Ptpmt1, Q66GT5); Phosphatidylglycerophosphatase and protein-tyrosine phosphatase 1 (Ptpmt1, Q9D622); Glycerol-3-phosphate acyltransferase; Cardiolipin synthase

Genes in the diagram
Gpam, Crls1

Metabolites
Coenzyme A; Cytidine monophosphate; Cytidine triphosphate; Dihydroxyacetone phosphate; Glycerol 3-phosphate; Hydrogen Ion; Isododecanoyl-CoA; LysoPA(8:0/0:0); NAD; NADH; Octanoyl-CoA; PA(8:0/i-12:0); PG(16:0/16:0); Phosphate; Pyrophosphate; Water

Description
Cardiolipin (CL) is an important component of the inner mitochondrial membrane where it constitutes about 20% of the total lipid composition. It is essential for the optimal function of numerous enzymes that are involved in mitochondrial energy metabolism (Wikipedia). Cardiolipin biosynthesis occurs mainly in the mitochondria, but there also exists an alternative synthesis route for CDP-diacylglycerol that takes place in the endoplasmic reticulum. This second route may supplement this pathway. All membrane-localized enzymes are coloured dark green in the image. First, dihydroxyacetone phosphate (or glycerone phosphate) from glycolysis is used by the cytosolic enzyme glycerol-3-phosphate dehydrogenase [NAD(+)] to synthesize sn-glycerol 3-phosphate. Second, the mitochondrial outer membrane enzyme glycerol-3-phosphate acyltransferase esterifies an acyl-group to the sn-1 position of sn-glycerol 3-phosphate to form 1-acyl-sn-glycerol 3-phosphate (lysophosphatidic acid or LPA). Third, the enzyme 1-acyl-sn-glycerol-3-phosphate acyltransferase converts LPA into phosphatidic acid (PA or 1,2-diacyl-sn-glycerol 3-phosphate) by esterifying an acyl-group to the sn-2 position of the glycerol backbone. PA is then transferred to the inner mitochondrial membrane to continue cardiolipin synthesis. Fourth, magnesium-dependent phosphatidate cytidylyltransferase catalyzes the conversion of PA into CDP-diacylglycerol. Fifth, CDP-diacylglycerol--glycerol-3-phosphate 3-phosphatidyltransferase synthesizes phosphatidylglycerophosphate (PGP). Sixth, phosphatidylglycerophosphatase and protein-tyrosine phosphatase dephosphorylates PGP to form phosphatidylglycerol (PG). Last, cardiolipin synthase catalyzes the synthesis of cardiolipin by transferring a phosphatidyl group from a second CDP-diacylglycerol to PG. It requires a divalent metal cation cofactor.